Zeatin biosynthesis in Nostoc sp. (strain PCC 7120 / UTEX 2576)
Subsystem of Path2Models BMID000000140330, a genome-scale metabolic model of Nostoc sp. (strain PCC 7120 / UTEX 2576). It holds 1 reaction and 1 gene.
The model assigns no subsystems; reactions are grouped by the KEGG pathway of their KEGG reaction, so a group may be only a fragment of its pathway. Arrows are two-way because the pipeline did not curate directions.

- Dimethylallyl diphosphate + polynucleotide ⇌ diphosphate(3-) + tRNA containing 6-isopentenyladenosine in the intracellular. delta2-isopentenyl-diphosphate:tRNA isopentenyltransferase (EC 2.5.1.75, 2.5.1.8), encoded by alr5266. KEGG R01122.